One subsystem of GCF_040093915.1 (pascalaldo/bigg_models_data), a genome-scale metabolic model of an organism or community that the file does not name: 7 reactions and 4 genes.
The model file names no subsystems; reactions are grouped by the subsystem or pathway that their identifiers have in BiGG, VMH, KEGG or MetaCyc, so a group may be only a fragment of its pathway.

1. DGTP:pyruvate 2-O-phosphotransferase, cytosol, EC 2.7.1.40
   DGDP + H+ + Phosphoenolpyruvate → DGTP + Pyruvate  (cytosol)
   Genes: CLOINNGCF_040093915_00135
   Rhea 30791, 30792; KEGG R01858; MetaNetX MNXR95613

2. ANTDR
   ATP + Reduced FMN → DATP + FMN C17H19N4O9P + H2O  (cytosol)
   Genes: CLOINNGCF_040093915_15675

3. GDPDPKE
   ATP + GTP + 6 H+ → AMP + PppGpp  (cytosol)
   Genes: CLOINNGCF_040093915_07235

4. PPGPPDPE
   H2O + PppGpp → GTP + 7 H+ + Diphosphate  (cytosol)
   Genes: CLOINNGCF_040093915_07235

5. Nucleoside diphosphate kinase  ATPIDP, EC 2.7.4.6
   ATP + IDP ⇌ ADP + ITP  (cytosol)
   Genes: CLOINNGCF_040093915_11705
   Rhea 30347, 30348; KEGG R00722; MetaNetX MNXR101941

6. RNTR2_2
   Reduced FMN + GTP → DGTP + FMN C17H19N4O9P + H2O  (cytosol)
   Genes: CLOINNGCF_040093915_15675

7. DATP:pyruvate O2-phosphotransferase Purine metabolism EC:2.7.1.40
   DADP + H+ + Phosphoenolpyruvate → DATP + Pyruvate  (cytosol)
   Genes: CLOINNGCF_040093915_00135
   Rhea 30727, 30728; KEGG R01138; MetaNetX MNXR97145

Genes: CLOINNGCF_040093915_00135, CLOINNGCF_040093915_15675, CLOINNGCF_040093915_07235, CLOINNGCF_040093915_11705

Subsystem: Purine metabolism